Cardiolipin Biosynthesis CL(18:1(9Z)/22:5(4Z,7Z,10Z,13Z,16Z)/22:5(4Z,7Z,10Z,13Z,16Z)/14:0) (PW299128)

Organism: Mus musculus
Category: Metabolic
Propagated by homology from PW217747

Reactions among these elements:
1. Dihydroxyacetone phosphate + NADH => Glycerol 3-phosphate + NAD; enzyme: Glycerol-3-phosphate dehydrogenase [NAD(+)], cytoplasmic (Gpd1)
2. Oleoyl-CoA + Glycerol 3-phosphate => Coenzyme A + LysoPA(18:1(9Z)/0:0); enzyme: Glycerol-3-phosphate acyltransferase (Gpam), glycerol-3-phosphate acyltransferase
3. LysoPA(18:1(9Z)/0:0) + Osbondoyl-CoA => PA(18:1(9Z)/22:5(4Z,7Z,10Z,13Z,16Z)) + Coenzyme A; enzyme: 1-Acyl-sn-glycerol-3-phosphate acyltransferase epsilon (Agpat5)
4. Cytidine triphosphate + PA(18:1(9Z)/22:5(4Z,7Z,10Z,13Z,16Z)) => Pyrophosphate + CDP-DG(18:1(9Z)/22:5(4Z,7Z,10Z,13Z,16Z)); enzyme: Phosphatidate cytidylyltransferase 2 (Cds2)
5. CDP-DG(18:1(9Z)/22:5(4Z,7Z,10Z,13Z,16Z)) + Glycerol 3-phosphate => PGP(18:1(9Z)/22:5(4Z,7Z,10Z,13Z,16Z)) + Cytidine monophosphate; enzyme: CDP-diacylglycerol--glycerol-3-phosphate 3-phosphatidyltransferase, mitochondrial (Pgs1)

Proteins:
Glycerol-3-phosphate dehydrogenase [NAD(+)], cytoplasmic (Gpd1, P13707); Glycerol-3-phosphate dehydrogenase [NAD(+)], cytoplasmic (Gpd1, Q5DTS5); 1-Acyl-sn-glycerol-3-phosphate acyltransferase epsilon (Agpat5, Q9D1E8); 1-acyl-sn-glycerol-3-phosphate acyltransferase epsilon (Agpat5, Q8CGN6); Phosphatidate cytidylyltransferase 2 (Cds2, Q99L43); Phosphatidate cytidylyltransferase 2 (Cds2, Q6NSU1); CDP-diacylglycerol--glycerol-3-phosphate 3-phosphatidyltransferase, mitochondrial (Pgs1, Q8BHF7); CDP-diacylglycerol--glycerol-3-phosphate 3-phosphatidyltransferase, mitochondrial (Pgs1, Q8R4R7); Phosphatidylglycerophosphatase and protein-tyrosine phosphatase 1 (Ptpmt1, Q66GT5); Phosphatidylglycerophosphatase and protein-tyrosine phosphatase 1 (Ptpmt1, Q9D622); Glycerol-3-phosphate acyltransferase; Cardiolipin synthase

Genes in the diagram:
Gpam, Crls1

Metabolites:
CDP-DG(18:1(9Z)/22:5(4Z,7Z,10Z,13Z,16Z)); Coenzyme A; Cytidine monophosphate; Cytidine triphosphate; Dihydroxyacetone phosphate; Glycerol 3-phosphate; Hydrogen Ion; LysoPA(18:1(9Z)/0:0); NAD; NADH; Oleoyl-CoA; Osbondoyl-CoA; PA(18:1(9Z)/22:5(4Z,7Z,10Z,13Z,16Z)); PG(16:0/16:0); PGP(18:1(9Z)/22:5(4Z,7Z,10Z,13Z,16Z)); Phosphate; Pyrophosphate; Water

Summary:
Cardiolipin (CL) is an important component of the inner mitochondrial membrane where it constitutes about 20% of the total lipid composition. It is essential for the optimal function of numerous enzymes that are involved in mitochondrial energy metabolism (Wikipedia). Cardiolipin biosynthesis occurs mainly in the mitochondria, but there also exists an alternative synthesis route for CDP-diacylglycerol that takes place in the endoplasmic reticulum. This second route may supplement this pathway. All membrane-localized enzymes are coloured dark green in the image. First, dihydroxyacetone phosphate (or glycerone phosphate) from glycolysis is used by the cytosolic enzyme glycerol-3-phosphate dehydrogenase [NAD(+)] to synthesize sn-glycerol 3-phosphate. Second, the mitochondrial outer membrane enzyme glycerol-3-phosphate acyltransferase esterifies an acyl-group to the sn-1 position of sn-glycerol 3-phosphate to form 1-acyl-sn-glycerol 3-phosphate (lysophosphatidic acid or LPA). Third, the enzyme 1-acyl-sn-glycerol-3-phosphate acyltransferase converts LPA into phosphatidic acid (PA or 1,2-diacyl-sn-glycerol 3-phosphate) by esterifying an acyl-group to the sn-2 position of the glycerol backbone. PA is then transferred to the inner mitochondrial membrane to continue cardiolipin synthesis. Fourth, magnesium-dependent phosphatidate cytidylyltransferase catalyzes the conversion of PA into CDP-diacylglycerol. Fifth, CDP-diacylglycerol--glycerol-3-phosphate 3-phosphatidyltransferase synthesizes phosphatidylglycerophosphate (PGP). Sixth, phosphatidylglycerophosphatase and protein-tyrosine phosphatase dephosphorylates PGP to form phosphatidylglycerol (PG). Last, cardiolipin synthase catalyzes the synthesis of cardiolipin by transferring a phosphatidyl group from a second CDP-diacylglycerol to PG. It requires a divalent metal cation cofactor.